Cardiolipin Biosynthesis CL(11:0/14:0/i-21:0/i-24:0) (PW185993)

Organism: Homo sapiens
Category: Metabolic

Summary:
Cardiolipin (CL) is an important component of the inner mitochondrial membrane where it constitutes about 20% of the total lipid composition. It is essential for the optimal function of numerous enzymes that are involved in mitochondrial energy metabolism (Wikipedia). Cardiolipin biosynthesis occurs mainly in the mitochondria, but there also exists an alternative synthesis route for CDP-diacylglycerol that takes place in the endoplasmic reticulum. This second route may supplement this pathway. All membrane-localized enzymes are coloured dark green in the image. First, dihydroxyacetone phosphate (or glycerone phosphate) from glycolysis is used by the cytosolic enzyme glycerol-3-phosphate dehydrogenase [NAD(+)] to synthesize sn-glycerol 3-phosphate. Second, the mitochondrial outer membrane enzyme glycerol-3-phosphate acyltransferase esterifies an acyl-group to the sn-1 position of sn-glycerol 3-phosphate to form 1-acyl-sn-glycerol 3-phosphate (lysophosphatidic acid or LPA). Third, the enzyme 1-acyl-sn-glycerol-3-phosphate acyltransferase converts LPA into phosphatidic acid (PA or 1,2-diacyl-sn-glycerol 3-phosphate) by esterifying an acyl-group to the sn-2 position of the glycerol backbone. PA is then transferred to the inner mitochondrial membrane to continue cardiolipin synthesis. Fourth, magnesium-dependent phosphatidate cytidylyltransferase catalyzes the conversion of PA into CDP-diacylglycerol. Fifth, CDP-diacylglycerol--glycerol-3-phosphate 3-phosphatidyltransferase synthesizes phosphatidylglycerophosphate (PGP). Sixth, phosphatidylglycerophosphatase and protein-tyrosine phosphatase dephosphorylates PGP to form phosphatidylglycerol (PG). Last, cardiolipin synthase catalyzes the synthesis of cardiolipin by transferring a phosphatidyl group from a second CDP-diacylglycerol to PG. It requires a divalent metal cation cofactor.

Reactions among these elements:
1. Dihydroxyacetone phosphate + NADH => Glycerol 3-phosphate + NAD; catalyst: Glycerol-3-phosphate dehydrogenase [NAD(+)], cytoplasmic (GPD1)

Proteins:
Glycerol-3-phosphate dehydrogenase [NAD(+)], cytoplasmic (GPD1, P21695); 1-Acyl-sn-glycerol-3-phosphate acyltransferase epsilon (AGPAT5, Q9NUQ2); Phosphatidate cytidylyltransferase 2 (CDS2, O95674); CDP-diacylglycerol--glycerol-3-phosphate 3-phosphatidyltransferase, mitochondrial (PGS1, Q32NB8); Phosphatidylglycerophosphatase and protein-tyrosine phosphatase 1 (PTPMT1, Q8WUK0); Cardiolipin synthase (CRLS1, Q9UJA2); Glycerol-3-phosphate acyltransferase

Genes in the diagram:
GPAM

Metabolites:
CDP-DG(i-21:0/i-24:0); Coenzyme A; Cytidine monophosphate; Cytidine triphosphate; Dihydroxyacetone phosphate; Glycerol 3-phosphate; Hydrogen Ion; NAD; NADH; PG(16:0/16:0); Phosphate; Pyrophosphate; Tetradecanoyl-CoA ; Undecanoyl-CoA; Water

References:
PMID 16678169, PMID 21173190, PMID 22409430, PMID 18238778